312175.13 (emmamglass/PATHGENN): Exchange and demand reactions
Organism: Leptospira interrogans serovar Bataviae
47 reactions.

Boundary reactions, extracellular, both ways: Cytidine; Cl-; PAN; Nicotinamide; Oxaloacetate; Cytosine; BIOT; Mn2+; L-Leucine; Citrulline; L-Phenylalanine; Na+; L-Proline; K+; Ca2+; L-Methionine; Thiamin; Pyridoxol; L-Histidine; L-Valine; L-Tryptophan; Co2+; L-Tyrosine; Riboflavin; Phosphate; Folate; Fe2+; Mg; Adenosine; Citrate; H2O; H+; D-mannose-6-phosphate; L-Alanine; L-Arginine; L-Asparagine; L-Aspartate; L-Cysteine; L-Glutamine; L-Glutamate; Glycine; L-Isoleucine; L-Lysine; L-Serine; L-Threonine; D-Glucose.
Boundary reactions, cytosol, leaves the system: Biomass.